Transport in Mycobacterium riyadhense
Subsystem of 486698.10 (emmamglass/ProbioticsAndWomensHealth), a genome-scale metabolic model of Mycobacterium riyadhense. It holds 39 reactions.
The model file names no subsystems; reactions are grouped by the subsystem or pathway that their identifiers have in BiGG, VMH, KEGG or MetaCyc, so a group may be only a fragment of its pathway.

1. sodium proton antiporter (H:NA is 1.5) (periplasm)
   3 H+ [extracellular] + 2 Na+ [extracellular] ⇌ 2 Na+ [cytosol] + 3 H+ [cytosol]

2. manganese transport in via permease (no H+)
   Mn2+ [extracellular] ⇌ Mn2+ [cytosol]

3. Rxnbwi-115367.Ce
   Co2+ [extracellular] + H2O [extracellular] + ATP [cytosol] ⇌ ADP [cytosol] + Phosphate [cytosol] + H+ [cytosol] + Co2+ [cytosol]

4. Cotransport of L-methionine and H+
   2 L-Methionine [extracellular] + 2 H+ [extracellular] ⇌ 2 L-Methionine [cytosol] + 2 H+ [cytosol]

5. Nicotinamide Transport
   Nicotinamide [extracellular] ⇌ Nicotinamide [cytosol]

6. D-Fructose 6-phosphate transport via proton symport
   D-fructose-6-phosphate [extracellular] + H+ [extracellular] ⇌ H+ [cytosol] + D-fructose-6-phosphate [cytosol]

7. Fructose-6-phosphate transport via phosphate antiport
   D-fructose-6-phosphate [extracellular] + 2 Phosphate [extracellular] ⇌ 2 Phosphate [cytosol] + D-fructose-6-phosphate [cytosol]

8. TRANS-RXN0-240.cp
   BIOT [extracellular] ⇌ BIOT [cytosol]

9. Cotransport of L-phenylalanine and H+
   2 L-Phenylalanine [extracellular] + 2 H+ [extracellular] ⇌ 2 L-Phenylalanine [cytosol] + 2 H+ [cytosol]

10. L-tyrosine transport via diffusion (extracellular to periplasm)
   L-Tyrosine [extracellular] ⇌ L-Tyrosine [cytosol]

11. Nonpolar-Amino-Acid-Transporting Atpase, EC 3.6.3.22
   L-Tryptophan [extracellular] + H2O [extracellular] + ATP [cytosol] → ADP [cytosol] + Phosphate [cytosol] + L-Tryptophan [cytosol] + H+ [cytosol]

12. cytosine transport via diffusion (extracellular to periplasm)
   Cytosine [extracellular] ⇌ Cytosine [cytosol]

13. Cotransport of L-histidine and H+
   2 L-Histidine [extracellular] + 2 H+ [extracellular] ⇌ 2 H+ [cytosol] + 2 L-Histidine [cytosol]

14. Pyridoxine active transporter
   Pyridoxol [extracellular] + H2O [cytosol] + ATP [cytosol] → ADP [cytosol] + Phosphate [cytosol] + H+ [cytosol] + Pyridoxol [cytosol]

15. Tricarboxylate Transport Protein
   Citrate [extracellular] + Isocitrate [extracellular] ⇌ Citrate [cytosol] + Isocitrate [cytosol]

16. Mg2+-Importing Atpase, EC 3.6.3.2, 7.2.2.m
   H2O [extracellular] + ATP [cytosol] + Mg [extracellular] → ADP [cytosol] + Phosphate [cytosol] + H+ [cytosol] + Mg [cytosol]

17. Light_rxn_1
   2 NADPH [cytosol] + O2 [cytosol] + 14 H+ [cytosol] → 2 H2O [extracellular] + 2 NADP [cytosol] + 12 H+ [extracellular]

18. ATP phosphohydrolase (polar-amino-acid-importing), EC 3.6.3.21
   H2O [extracellular] + ATP [cytosol] + L-Tyrosine [extracellular] → ADP [cytosol] + Phosphate [cytosol] + H+ [cytosol] + L-Tyrosine [cytosol]

19. TRANS-RXN-227.cm
   Citrulline [extracellular] ⇌ Citrulline [cytosol]

20. Chloride/Proton Antiport
   2 Cl- [extracellular] + H+ [extracellular] ⇌ H+ [cytosol] + 2 Cl- [cytosol]

21. Folate Transport (Plasma Membrane)
   Folate [extracellular] ⇌ Folate [cytosol]

22. adenosine transport via diffusion (extracellular to periplasm)
   Adenosine [extracellular] ⇌ Adenosine [cytosol]

23. Cotransport of L-leucine and H+
   2 L-Leucine [extracellular] + 2 H+ [extracellular] ⇌ 2 H+ [cytosol] + 2 L-Leucine [cytosol]

24. Riboflavin permease
   Riboflavin [extracellular] ⇌ Riboflavin [cytosol]

25. thiamine transport via ABC system (periplasm), EC 7.6.2.p
   H2O [extracellular] + ATP [cytosol] + Thiamin [extracellular] → ADP [cytosol] + Phosphate [cytosol] + H+ [cytosol] + Thiamin [cytosol]

26. calcium (Ca+2) transport via diffusion (extracellular to periplasm)
   Ca2+ [extracellular] ⇌ Ca2+ [cytosol]

27. sodium independent glutamine/arginine exchange
   L-Arginine [extracellular] + L-Glutamine [extracellular] ⇌ L-Arginine [cytosol] + L-Glutamine [cytosol]

28. Atp Phosphohydrolase (Polar-Amino-Acid-Importing), EC 3.6.3.21
   L-Threonine [extracellular] + H2O [extracellular] + ATP [cytosol] → ADP [cytosol] + Phosphate [cytosol] + H+ [cytosol] + L-Threonine [cytosol]

29. aspartate-glutamate peroxisomal shuttle
   L-Glutamate [extracellular] + L-Aspartate [extracellular] ⇌ L-Glutamate [cytosol] + L-Aspartate [cytosol]

30. Cotransport of L-glycine and H+
   2 Glycine [extracellular] + 2 H+ [extracellular] ⇌ 2 Glycine [cytosol] + 2 H+ [cytosol]

31. Nonpolar-Amino-Acid-Transporting Atpase, EC 3.6.3.22
   L-Proline [extracellular] + H2O [extracellular] + ATP [cytosol] → ADP [cytosol] + Phosphate [cytosol] + H+ [cytosol] + L-Proline [cytosol]

32. Cotransport of L-serine and H+
   2 L-Serine [extracellular] + 2 H+ [extracellular] ⇌ 2 L-Serine [cytosol] + 2 H+ [cytosol]

33. Cotransport of L-alanine and H+
   2 L-Alanine [extracellular] + 2 H+ [extracellular] ⇌ 2 L-Alanine [cytosol] + 2 H+ [cytosol]

34. Atp Phosphohydrolase (Polar-Amino-Acid-Importing), EC 3.6.3.21
   L-Lysine [extracellular] + H2O [extracellular] + ATP [cytosol] → ADP [cytosol] + Phosphate [cytosol] + L-Lysine [cytosol] + H+ [cytosol]

35. glucose 1-dehydrogenase (NADP) extracellular
   NADP [cytosol] + D-Glucose [extracellular] ⇌ NADPH [cytosol] + H+ [cytosol] + Gluconolactone [cytosol]

36. Nonpolar-Amino-Acid-Transporting Atpase, EC 3.6.3.22
   L-Isoleucine [extracellular] + H2O [extracellular] + ATP [cytosol] → ADP [cytosol] + Phosphate [cytosol] + H+ [cytosol] + L-Isoleucine [cytosol]

37. Nonpolar-Amino-Acid-Transporting Atpase, EC 3.6.3.22
   L-Valine [extracellular] + H2O [extracellular] + ATP [cytosol] → ADP [cytosol] + Phosphate [cytosol] + H+ [cytosol] + L-Valine [cytosol]

38. L-asparagine transport via ABC system (periplasm), EC 3.6.3.21
   H2O [extracellular] + ATP [cytosol] + L-Asparagine [extracellular] → ADP [cytosol] + Phosphate [cytosol] + H+ [cytosol] + L-Asparagine [cytosol]

39. Cotransport of L-cysteine and H+
   2 H+ [extracellular] + 2 L-Cysteine [extracellular] ⇌ 2 H+ [cytosol] + 2 L-Cysteine [cytosol]